# Degradation of flavonoids - Sinorhizobium meliloti Rm41
KEGG pathway smi00946
Organism: Sinorhizobium meliloti Rm41 (Prokaryotes > Bacteria > Alphaproteobacteria > Sinorhizobium)
Projected from a reference pathway through KEGG orthologs, so not all of it need apply to this organism.
Class: Metabolism > Biosynthesis of other secondary metabolites

[Reactions]
- Daidzin => Daidzein. Daidzin + H2O <=> Daidzein + beta-D-Glucose (R13051, EC 3.2.1.21). Catalysed by beta-glucosidase: BN406_02747.
- Genistin => Genistein. Genistin + H2O <=> Genistein + beta-D-Glucose (R13052, EC 3.2.1.21). Catalysed by beta-glucosidase: BN406_02747.
- Isoquercitrin => Quercetin. Isoquercitrin + H2O <=> Quercetin + beta-D-Glucose (R13065, EC 3.2.1.21). Catalysed by beta-glucosidase: BN406_02747.
- Naringenin 7-O-beta-D-glucoside => Naringenin. Naringenin 7-O-beta-D-glucoside + H2O <=> Naringenin + beta-D-Glucose (R13081, EC 3.2.1.21). Catalysed by beta-glucosidase: BN406_02747.
